Exchange and demand reactions in Streptococcus equi subsp. zooepidemicus
Subsystem of KBase model GCF_000026605.1, a genome-scale metabolic model of Streptococcus equi subsp. zooepidemicus. It holds 84 reactions.

Boundary reactions, extracellular space, leaves the system: CELB; Gly-Gln; Butyro-betaine; CO2; L-Arginine; Gly-Tyr; Gly-Phe; Riboflavin; ARSENOBETAINE; (R)-3-Hydroxybutanoate; Ornithine; Amylotriose; ala-L-asp-L; Thyminose; Gly-Cys; BET; ala-L-glu-L; Gly-Leu; D-Methionine; Salicin; L-Isoleucine; Ferrichrome; Dulcose; Sorbitol; D-Mannose; gly-glu-L; D-Mannitol; Sucrose; met-L-ala-L; Maltose; Nicotinamide ribonucleotide; gly-asn-L; Nitrite; L-methionine R-oxide; Ala-His; Uracil; Ursin; Gly-Met; L-Leucine; Cys-Gly; Spermidine; Maltohexaose; ala-L-Thr-L; crotonobetaine; BIOT; D-Ribose; L-Valine; Ala-Gln; L-Glutamine; LACT; L-alanylglycine; Ala-Leu; Glycerol; L-Methionine S-oxide; gly-pro-L; GLUM; gly-asp-L; Putrescine; N-Acetyl-D-glucosamine; L-Arabinose; L-Cysteine; L-Methionine; L-Proline; TRHL; D-Fructose.

Boundary reactions, extracellular space, both ways: Co2+; Zn2+; Mg; Cl-; Mn2+; fe3; D-Glucose; NH3; Na+; Phosphate; Ca2+; K+; O2; H+; H2O; Cu2+; Sulfate.

Boundary reactions, cytosol, leaves the system: glycogen(n-1); Biomass.